Lactobacillus delbrueckii subsp. lactis DSM 20072 (Tjmoutinho/Lactobacillus): Starch and sucrose metabolism
Organism: Lactobacillus delbrueckii subsp. lactis DSM 20072
9 reactions and 9 genes.
The model file names no subsystems; reactions are grouped by the subsystem or pathway that their identifiers have in BiGG, VMH, KEGG or MetaCyc, so a group may be only a fragment of its pathway.

reaction | equation | compartment | EC | gene rule | PMID
alpha,alpha-Trehalose:orthophosphate beta-D-glucosyltransferase | Phosphate + TRHL <-> D-Glucose + beta-D-Glucose 1-phosphate | cytosol | 2.4.1.64 | 888027_._8_._peg_._1978 | -
Maltose:phosphate 1-beta-D-glucosyltransferase | Phosphate + Maltose <-> D-Glucose + beta-D-Glucose 1-phosphate | cytosol | 2.4.1.8 | 888027_._8_._peg_._1978 | -
alpha,alpha-Trehalose-6-phosphate phosphoglucohydrolase | H2O + Trehalose 6-phosphate <-> D-Glucose + D-glucose-6-phosphate | cytosol | 3.2.1.122, 3.2.1.93 | 888027_._8_._peg_._290 | -
Maltodextrin glucosidase (maltotriose) | H2O + Amylotriose <-> D-Glucose + Maltose | cytosol | 2.4.1.8, 3.2.1.20 | 888027_._8_._peg_._215 | -
maltose glucohydrolase | H2O + Maltose -> 2 D-Glucose | cytosol | 3.2.1.20 | 888027_._8_._peg_._215 or 888027_._8_._peg_._1972 | -
beta-D-Glucose 1-phosphate 1,6-phosphomutase | beta-D-Glucose 1-phosphate <-> beta-D-Glucose 6-phosphate | cytosol | 5.4.2.6 | 888027_._8_._peg_._1977 or 888027_._8_._peg_._1977 | -
Maltose-6'-phosphate 6-phosphoglucohydrolase | H2O + maltose-6-phosphate -> D-Glucose + D-glucose-6-phosphate | cytosol | 3.2.1.122 | 888027_._8_._peg_._413 | -
sucrose:phosphate alpha-D-glucosyltransferase | Phosphate + Sucrose <-> D-Fructose + Glucose-1-phosphate | cytosol | 2.4.1.7 | 888027_._8_._peg_._52 | -
3-phospho-D-glyceroyl-phosphate:alpha-D-glucose-1-phosphate 6-phosphotransferase | H+ + Glucose-1-phosphate + 1,3-Bisphospho-D-glycerate <-> 3-Phosphoglycerate + alpha-D-glucose-1,6-biphosphate | cytosol | 2.7.1.106 | 888027_._8_._peg_._1119 or 888027_._8_._peg_._485 | -

Genes: 888027_._8_._peg_._215, 888027_._8_._peg_._1972, 888027_._8_._peg_._1978, 888027_._8_._peg_._1119, 888027_._8_._peg_._485, 888027_._8_._peg_._1977, 888027_._8_._peg_._290, 888027_._8_._peg_._413, 888027_._8_._peg_._52